EMBL GEMs Peptostreptococcus russellii Calf135: Murein Biosynthesis
Organism: Peptostreptococcus russellii Calf135
12 reactions and 5 genes.
The model file names no subsystems; reactions are grouped by the subsystem or pathway that their identifiers have in BiGG, VMH, KEGG or MetaCyc, so a group may be only a fragment of its pathway.

1. Murein D,D-carboxypeptidase (murein5p3p) (periplasm) (MDDCP5pp), EC 3.4.16.4
   H2O + Two linked disacharide pentapeptide and tripeptide murein units (uncrosslinked, middle of chain) => D-Alanine + Two linked disacharide tetrapeptide and tripeptide murein units (uncrosslinked, middle of chain)  (periplasm)
   Genes: WP_091974334.1

2. Murein L,D-carboxypeptidase (murein4p3p) (periplasm) (MLDCP2Bpp), EC 3.4.17.13
   H2O + Two linked disacharide tetrapeptide and tripeptide murein units (uncrosslinked, middle of chain) => D-Alanine + Two linked disacharide tripeptide murein units (uncrosslinked, middle of chain)  (periplasm)

3. Murein polymerizing transglycosylase (MPTG)
   2 Undecaprenyl-diphospho-N-acetylmuramoyl-(N-acetylglucosamine)-L-ala-D-glu-meso-2,6-diaminopimeloyl-D-ala-D-ala [cytosol] => 2 H+ [cytosol] + 2 Undecaprenyl diphosphate [cytosol] + Two linked disacharide pentapeptide murein units (uncrosslinked, middle of chain) [periplasm]
   Genes: WP_091973701.1 or (WP_091973701.1 and WP_091975481.1) or (WP_091973701.1 and WP_091975853.1)

4. Murein crosslinking transpeptidase 1A:(A2pm->D-ala) (periplasm) (MCTP1App)
   Two linked disacharide pentapeptide murein units (uncrosslinked, middle of chain) => D-Alanine + Two disacharide linked murein units, pentapeptide crosslinked tetrapeptide (A2pm->D-ala) (middle of chain)  (periplasm)
   Genes: WP_091973701.1 or WP_091974340.1

5. Murein D,D-carboxypeptidase (murein5px4p) (periplasm) (MDDCP1pp), EC 3.4.16.4
   H2O + Two disacharide linked murein units, pentapeptide crosslinked tetrapeptide (A2pm->D-ala) (middle of chain) => D-Alanine + Two disacharide linked murein units, tetrapeptide corsslinked tetrapeptide (A2pm->D-ala) (middle of chain)  (periplasm)
   Genes: WP_091974334.1

6. Murein crosslinking transpeptidase 1B:(A2pm->A2pm) (periplasm) (MCTP1Bpp)
   Two linked disacharide pentapeptide murein units (uncrosslinked, middle of chain) => D-Alanyl-D-alanine + Two disacharide linked murein units, pentapeptide corsslinked tripeptide (A2pm->A2pm) (middle of chain)  (periplasm)
   Genes: WP_091973701.1 or WP_091974340.1

7. Murein D,D-carboxypeptidase (murein5p5p) (periplasm) (MDDCP3pp), EC 3.4.16.4
   H2O + Two linked disacharide pentapeptide murein units (uncrosslinked, middle of chain) => D-Alanine + Two linked disacharide pentapeptide and tetrapeptide murein units (uncrosslinked, middle of chain)  (periplasm)
   Genes: WP_091974334.1

8. Murein D,D-carboxypeptidase (murein5p4p) (periplasm) (MDDCP4pp), EC 3.4.16.4
   H2O + Two linked disacharide pentapeptide and tetrapeptide murein units (uncrosslinked, middle of chain) => D-Alanine + Two linked disacharide tetrapeptide murein units (uncrosslinked, middle of chain)  (periplasm)
   Genes: WP_091974334.1

9. Murein L,D-carboxypeptidase (murein4p4p) (periplasm) (MLDCP1Bpp), EC 3.4.17.13
   H2O + Two linked disacharide tetrapeptide murein units (uncrosslinked, middle of chain) => D-Alanine + Two linked disacharide tetrapeptide and tripeptide murein units (uncrosslinked, middle of chain)  (periplasm)

10. Murein polymerizing transglycosylase 2 (three linked units) (MPTG2)
   Undecaprenyl-diphospho-N-acetylmuramoyl-(N-acetylglucosamine)-L-ala-D-glu-meso-2,6-diaminopimeloyl-D-ala-D-ala [cytosol] + Two linked disacharide pentapeptide murein units (uncrosslinked, middle of chain) [periplasm] => H+ [cytosol] + Undecaprenyl diphosphate [cytosol] + Three linked disacharide pentapeptide murein units (uncrosslinked, middle of chain) [periplasm]
   Genes: WP_091973701.1 or (WP_091973701.1 and WP_091975481.1) or (WP_091973701.1 and WP_091975853.1)

11. Murein crosslinking transpeptidase 1A:(A2pm->D-ala) (periplasm) (MCTP2App)
   Three linked disacharide pentapeptide murein units (uncrosslinked, middle of chain) => 2 D-Alanine + Three disacharide linked murein units (pentapeptide crosslinked tetrapeptide (A2pm->D-ala) tetrapeptide corsslinked tetrapeptide (A2pm->D-ala)) (middle of chain)  (periplasm)
   Genes: WP_091973701.1 or WP_091974340.1

12. Murein D,D-carboxypeptidase (murein5px4px4p) (periplasm) (MDDCP2pp), EC 3.4.16.4
   H2O + Three disacharide linked murein units (pentapeptide crosslinked tetrapeptide (A2pm->D-ala) tetrapeptide corsslinked tetrapeptide (A2pm->D-ala)) (middle of chain) => D-Alanine + Three disacharide linked murein units (tetrapeptide crosslinked tetrapeptide (A2pm->D-ala) & tetrapeptide corsslinked tetrapeptide (A2pm->D-ala)) (middle of chain)  (periplasm)
   Genes: WP_091974334.1

Genes: WP_091973701.1, WP_091974340.1, WP_091974334.1, WP_091975481.1, WP_091975853.1